Biosynthesis of vancomycin group antibiotics in Clostridium clariflavum (strain DSM 19732 / NBRC 101661 / EBR45)
Subsystem of Path2Models BMID000000141020, a genome-scale metabolic model of Clostridium clariflavum (strain DSM 19732 / NBRC 101661 / EBR45). It holds 1 reaction and 4 genes.
The model assigns no subsystems; reactions are grouped by the KEGG pathway of their KEGG reaction, so a group may be only a fragment of its pathway. Arrows are two-way because the pipeline did not curate directions.

1. dTDPglucose 4,6-hydro-lyase (MNXR5009_i), EC 4.2.1.46
   H2O + dTDP-4-dehydro-6-deoxy-alpha-D-glucose <-> dTDP-alpha-D-glucose  (intracellular)
   Genes: Clocl_1420 or Clocl_4191 or MetaCyc_GI2T_1418_MONOMER or MetaCyc_GI2T_4182_MONOMER

Genes: Clocl_1420, Clocl_4191, MetaCyc_GI2T_1418_MONOMER, MetaCyc_GI2T_4182_MONOMER